One subsystem of agita_genomic (mishakula-group/Dechloromonas_agitata_GSM), a genome-scale metabolic model of an organism or community that the file does not name: 5 reactions and 1 gene.

- L-Glutamine-c0 <=> D-Glutamine in the cytosol. glutamine racemase (EC 5.1.1.10, 5.1.1.1), encoded by NZ_KI912532_1_2564372_2565454. KEGG R00579; MetaNetX MNXR106589.
- L-Serine-c0 <=> D-Serine-c0 in the cytosol. serine racemase (EC 5.1.1.10, 5.1.1.1), encoded by NZ_KI912532_1_2564372_2565454. KEGG R00589; MetaNetX MNXR104348.
- Ornithine-c0 <=> D-Ornithine-c0 in the cytosol. ornithine racemase (EC 5.1.1.10, 5.1.1.1), encoded by NZ_KI912532_1_2564372_2565454. KEGG R00672; MetaNetX MNXR106636.
- L-Cysteine-c0 <=> D-Cysteine-c0 in the cytosol. 2-Amino-3-mercaptopropionic acid racemase (EC 5.1.1.10, 5.1.1.1), encoded by NZ_KI912532_1_2564372_2565454. KEGG R00903; MetaNetX MNXR106740.
- L-Amino acid <=> D-Amino acid in the cytosol. amino-acid racemase (EC 5.1.1.10, 5.1.1.1), encoded by NZ_KI912532_1_2564372_2565454. KEGG R01265; MetaNetX MNXR106895.

Subsystem: staphyloferrin A biosynthesis